Propanoate metabolism in an organism or community that the file does not name
Subsystem of iVnat (biosustain/iVnat), a genome-scale metabolic model of an organism or community that the file does not name. It holds 17 reactions and 37 genes.
The model file names no subsystems; reactions are grouped by the subsystem or pathway that their identifiers have in BiGG, VMH, KEGG or MetaCyc, so a group may be only a fragment of its pathway.

1. 2S 3R 3 hydroxybutane 1 2 3 tricarboxylate pyruvate lyase succinate forming (rxn00289_c0), EC 4.1.3.30
   Methylisocitrate <=> Pyruvate + Succinate  (cytosol_0)
   Genes: PN96_RS05425 or PN96_RS05425_CDS_1

2. Malonyl CoA pyruvate carboxytransferase (rxn00258_c0), EC 2.1.3.1
   Pyruvate + Malonyl_CoA <=> Acetyl_CoA + Oxaloacetate  (cytosol_0)
   Genes: PN96_RS00575_CDS_1 or PN96_RS00575 or PN96_RS00580_CDS_1

3. Acetoacetyl-CoA:acetate CoA-transferase (rxn00990_c0), EC 2.8.3.-, 2.8.3.8
   Acetoacetyl_CoA + Acetate <=> Acetoacetate + Acetyl_CoA  (cytosol_0)
   Genes: PN96_RS20295 and unknown gene

4. (S)-2-Methyl-3-oxopropanoyl-CoA:pyruvate carboxyltransferase (rxn00678_c0), EC 2.1.3.1
   Pyruvate + D methylmalonyl CoA <=> Oxaloacetate + Propionyl_CoA  (cytosol_0)
   Genes: PN96_RS00575_CDS_1 or PN96_RS00575 or PN96_RS00580_CDS_1

5. propanoyl CoA oxaloacetate C propanoyltransferase thioester hydrolysing 1 carboxyethyl forming (rxn00679_c0), EC 2.3.3.5, 4.1.3.31
   H2O + Oxaloacetate + Propionyl_CoA => CoA + H plus + 2_Methylcitrate  (cytosol_0)
   Genes: (PN96_RS05430 or PN96_RS05430_CDS_1) or (PN96_RS17175_CDS_1 or PN96_RS10730)

6. 3 oxopropanoate NADP plus oxidoreductase CoA malonylating (rxn00532_c0), EC 1.2.1.-, 1.2.1.18, 1.2.1.75
   CoA + 3_Oxopropanoate + NADP <=> H plus + Malonyl_CoA + NADPH  (cytosol_0)
   Genes: PN96_RS03220_CDS_1 or PN96_RS02955_CDS_1 or PN96_RS03220 or PN96_RS02955

7. Propane-1,2-diol:NAD+ oxidoreductase (rxn01615_c0), EC 1.1.1.77
   1 2 Propanediol + NAD <=> NADH + H plus + L_Lactaldehyde  (cytosol_0)
   Genes: PN96_RS21820_CDS_1 or PN96_RS21820_CDS_1

8. 2-Hydroxybutyrate:NAD+ oxidoreductase (rxn00741_c0), EC 1.1.1.27
   2_Hydroxybutyrate + NAD <=> NADH + 2_Oxobutyrate + H plus  (cytosol_0)
   Genes: PN96_RS17015 or PN96_RS15555

9. propanoyl CoA formate C propanoyltransferase (rxn04794_c0), EC 2.3.1.-, 2.3.1.54
   CoA + 2_Oxobutyrate <=> Formate + Propionyl_CoA  (cytosol_0)
   Genes: PN96_RS08560 or PN96_RS11190

10. propanoyl CoA phosphate propanoyltransferase (rxn00670_c0), EC 2.3.1.-, 2.3.1.222, 2.3.1.8
   Propionyl_CoA + Phosphate <=> CoA + Propionyl_phosphate  (cytosol_0)
   Genes: PN96_RS03410 or PN96_RS22305_CDS_1 or PN96_RS22305 or PN96_RS03410_CDS_1

11. ATP propanoate phosphotransferase (rxn00985_c0), EC 2.7.2.1, 2.7.2.15
   Propionate + ATP <=> Propionyl_phosphate + ADP  (cytosol_0)
   Genes: PN96_RS03415_CDS_1 or PN96_RS03415 or PN96_RS21805_CDS_1 or PN96_RS21805

12. Propanoate:CoA ligase (ADP-forming) (rxn00669_c0), EC 6.2.1.13
   CoA + Propionate + ATP <=> ADP + Propionyl_CoA + Phosphate  (cytosol_0)
   Genes: PN96_RS05445 and (PN96_RS21410 or PN96_RS14410)

13. 2-Hydroxybutane-1,2,3-tricarboxylate hydro-lyase (rxn03060_c0), EC 4.2.1.79
   2_Methylcitrate <=> cis 2 Methylaconitate + H2O  (cytosol_0)
   Genes: PN96_RS05435

14. (2S,3R)-3-Hydroxybutane-1,2,3-tricarboxylate hydro-lyase (rxn03061_c0), EC 4.2.1.99
   Methylisocitrate <=> cis 2 Methylaconitate + H2O  (cytosol_0)
   Genes: PN96_RS01460

15. glycerone phosphate phosphate lyase methylglyoxal forming (rxn00748_c0), EC 4.2.3.3
   Glycerone_phosphate => 2_Oxopropanal + Phosphate  (cytosol_0)
   Genes: PN96_RS20010 or PN96_RS04840_CDS_1 or PN96_RS20085 or PN96_RS20010_CDS_1 or PN96_RS04840

16. ATP propanoate adenylyltransferase (rxn00986_c0), EC 6.2.1.1, 6.2.1.17
   PPi + Propionyladenylate => Propionate + ATP  (cytosol_0)
   Genes: PN96_RS21410 or PN96_RS14410

17. Propionyladenylate CoA propionyltransferase (rxn00675_c0), EC 6.2.1.1, 6.2.1.17
   CoA + Propionyladenylate => AMP + H plus + Propionyl_CoA  (cytosol_0)
   Genes: PN96_RS21410 or PN96_RS14410